Lactococcus lactis subsp. lactis Il1403 SEED model (ModelSEED/ProjectNotebooks): Arginine and proline metabolism
Organism: Lactococcus lactis subsp. lactis Il1403
11 reactions and 10 genes.
The model file names no subsystems; reactions are grouped by the subsystem or pathway that their identifiers have in BiGG, VMH, KEGG or MetaCyc, so a group may be only a fragment of its pathway.

1. L-Arginine iminohydrolase (rxn00395), EC 3.5.3.6
   H2O + L-Arginine => NH3 + Citrulline  (cytosol)
   Genes: peg.2091

2. Carbamoyl-phosphate:L-ornithine carbamoyltransferase (rxn01019), EC 2.1.3.3
   Ornithine + Carbamoylphosphate <=> Phosphate + 2 H+ + Citrulline  (cytosol)
   Genes: peg.821

3. N2-Acetyl-L-ornithine:2-oxoglutarate aminotransferase (rxn01637), EC 2.6.1.11
   2-Oxoglutarate + N-Acetylornithine <=> L-Glutamate + 2-Acetamido-5-oxopentanoate  (cytosol)
   Genes: peg.819

4. Acetyl-CoA:L-glutamate N-acetyltransferase (rxn00192), EC 2.3.1.1
   Acetyl-CoA + L-Glutamate => CoA + H+ + N-Acetyl-L-glutamate  (cytosol)
   Genes: peg.818

5. ATP:N-acetyl-L-glutamate 5-phosphotransferase (rxn01917), EC 2.7.2.8
   ATP + H+ + N-Acetyl-L-glutamate => ADP + n-acetylglutamyl-phosphate  (cytosol)
   Genes: peg.820

6. N-Acetyl-L-glutamate-5-semialdehyde:NADP+ 5-oxidoreductase (rxn02465), EC 1.2.1.38
   NADP + Phosphate + 2-Acetamido-5-oxopentanoate <=> NADPH + n-acetylglutamyl-phosphate  (cytosol)
   Genes: peg.817

7. N2-Acetyl-L-ornithine:L-glutamate N-acetyltransferase (rxn01636), EC 2.3.1.35
   L-Glutamate + N-Acetylornithine => Ornithine + N-Acetyl-L-glutamate  (cytosol)
   Genes: peg.818

8. ATP:L-glutamate 5-phosphotransferase (rxn00179), EC 2.7.2.11
   ATP + L-Glutamate + H+ => ADP + L-Glutamyl 5-phosphate  (cytosol)
   Genes: peg.1651

9. L-Glutamate-5-semialdehyde:NADP+ 5-oxidoreductase (phosphorylationg) (rxn02373), EC 1.2.1.41
   NADP + Phosphate + L-Glutamate5-semialdehyde <=> NADPH + L-Glutamyl 5-phosphate  (cytosol)
   Genes: peg.1650

10. N2-Acetyl-L-ornithine amidohydrolase (rxn00469), EC 3.5.1.14
   H2O + N-Acetylornithine => Acetate + Ornithine  (cytosol)
   Genes: peg.579

11. L-Proline:NADP+ 5-oxidoreductase (rxn00931), EC 1.5.1.2
   NADP + L-Proline <=> NADPH + H+ + 1-Pyrroline-5-carboxylate  (cytosol)
   Genes: peg.1930

Genes: peg.2091, peg.820, peg.817, peg.819, peg.579, peg.821, peg.818, peg.1650, peg.1651, peg.1930